One subsystem of Stanieria-Cyanosphaera (paromita98/RECONSTRUCTION-OF-GENOME-SCALE-METABOLIC-MODEL), a genome-scale metabolic model of Stanieria cyanosphaera: 8 reactions and 1 gene.

1. lycopene hydro-lyase (1-hydroxy-1,2-dihydrolycopene-forming), EC 4.2.1.131
   H2O + gamma-Carotene -> 1'-Hydroxy-gamma-carotene  (cytosol)
   Genes: NC_019748_1_2603259_2602465
   KEGG R07516; MetaNetX MNXR111137

2. lycopene hydro-lyase (1-hydroxy-1,2-dihydrolycopene-forming), EC 4.2.1.131
   H2O + Lycopene -> Rhodopin  (cytosol)
   Genes: NC_019748_1_2603259_2602465
   KEGG R07519; MetaNetX MNXR111140

3. lycopene hydro-lyase (1-hydroxy-1,2-dihydrolycopene-forming), EC 4.2.1.131
   H2O + Anhydrorhodovibrin <-> Rhodovibrin  (cytosol)
   Genes: NC_019748_1_2603259_2602465
   KEGG R07522; MetaNetX MNXR111143

4. lycopene hydro-lyase (1-hydroxy-1,2-dihydrolycopene-forming), EC 4.2.1.131
   H2O + 3,4-Dihydroanhydrorhodovibrin <-> 3',4'-Dihydrorhodovibrin  (cytosol)
   Genes: NC_019748_1_2603259_2602465
   KEGG R07528; MetaNetX MNXR111149

5. lycopene hydro-lyase (1-hydroxy-1,2-dihydrolycopene-forming), EC 4.2.1.131
   H2O + Neurosporene -> Chloroxanthin  (cytosol)
   Genes: NC_019748_1_2603259_2602465
   KEGG R07532; MetaNetX MNXR111153

6. lycopene hydro-lyase (1-hydroxy-1,2-dihydrolycopene-forming), EC 4.2.1.131
   H2O + Spheroidene <-> Hydroxyspheroidene  (cytosol)
   Genes: NC_019748_1_2603259_2602465
   KEGG R07536; MetaNetX MNXR111157

7. lycopene hydro-lyase (1-hydroxy-1,2-dihydrolycopene-forming), EC 4.2.1.131
   H2O + Spheroidenone <-> Hydroxyspheroidenone  (cytosol)
   Genes: NC_019748_1_2603259_2602465
   KEGG R07539; MetaNetX MNXR111160

8. lycopene hydro-lyase (1-hydroxy-1,2-dihydrolycopene-forming), EC 4.2.1.131
   H2O + Chlorobactene -> Hydroxychlorobactene  (cytosol)
   Genes: NC_019748_1_2603259_2602465
   KEGG R07543; MetaNetX MNXR111164

Subsystem: lauryl-hydroxychlorobactene glucoside biosynthesis